One subsystem of AGORA2 Lachnoclostridium nov ERR1022305, a genome-scale metabolic model of Lachnoclostridium nov ERR1022305, version 2.01: 4 reactions and 8 genes.
Reactions are grouped by the subsystem they have in other AGORA2 strains.

1. S Propane 1 2 diol dehydratase, EC 4.2.1.28
   (S)-propane-1,2-diol -> H2O + Propanal  (cytoplasm)
   Genes: ERR1022305.contigs.RAST.CDS.2090 or ERR1022305.contigs.RAST.CDS.2091
   MetaNetX MNXR7633

2. 2-Oxobutanoate formate lyase, EC 2.3.1.54
   2-Oxobutanoate + CoA -> Formate + Propanoyl-CoA  (cytoplasm)
   Genes: ERR1022305.contigs.RAST.CDS.1397 or ERR1022305.contigs.RAST.CDS.1250 or ERR1022305.contigs.RAST.CDS.1454 or ERR1022305.contigs.RAST.CDS.689
   MetaNetX MNXR3938

3. Phosphate acetyltransferase, EC 2.3.1.8
   phosphate + Propanoyl-CoA -> CoA + Propanoyl phosphate  (cytoplasm)
   Genes: ERR1022305.contigs.RAST.CDS.1570
   MetaNetX MNXR4501

4. Propionate kinase, EC 2.7.2.1
   ADP + Propanoyl phosphate <-> ATP + Propionate  (cytoplasm)
   Genes: ERR1022305.contigs.RAST.CDS.1571
   MetaNetX MNXR4375

Subsystem: Propanoate metabolism